# De Novo Triacylglycerol Biosynthesis TG(20:0/20:0/i-24:0) (SMP0101919, PW102959)

Organism: Mus musculus
Category: Metabolic

## Summary
A triglyceride (TG, triacylglycerol, TAG, or triacylglyceride) is an ester derived from glycerol and three fatty acids. Triglycerides are the main constituents of body fat in humans and other animals, as well as vegetable fat. They are also present in the blood to enable the bidirectional transference of adipose fat and blood glucose from the liver, and are a major component of human skin oils (Wikipedia). De novo biosynthesis of triglycerides is also known as the phosphatidic acid pathway, and it is mainly associated with the liver and adipose tissue. All membrane-localized enzymes are coloured dark green in the image. First, dihydroxyacetone phosphate (or glycerone phosphate) from glycolysis is used by the cytosolic enzyme glycerol-3-phosphate dehydrogenase [NAD(+)] to synthesize sn-glycerol 3-phosphate. Second, the mitochondrial outer membrane enzyme glycerol-3-phosphate acyltransferase esterifies an acyl-group to the sn-1 position of sn-glycerol 3-phosphate to form 1-acyl-sn-glycerol 3-phosphate (lysophosphatidic acid or LPA). The next three steps are localized to the endoplasmic reticulum membrane. The enzyme 1-acyl-sn-glycerol-3-phosphate acyltransferase converts LPA into phosphatidic acid (1,2-diacyl-sn-glycerol 3-phosphate) by esterifying an acyl-group to the sn-2 position of the glycerol backbone. Next, magnesium-dependent phosphatidate phosphatase catalyzes the conversion of phosphatidic acid into diacylglycerol. Last, the enzyme diacylglycerol O-acyltransferase synthesizes triacylglycerol from diacylglycerol and a fatty acyl-CoA.

## Proteins
Diacylglycerol O-acyltransferase 1 (Dgat1, Q9Z2A7); Glycerol-3-phosphate acyltransferase 1, mitochondrial (Gpam, Q61586); Phosphatidate phosphatase LPIN1 (Lpin1, Q91ZP3); 1-acyl-sn-glycerol-3-phosphate acyltransferase beta (Agpat2, Q8K3K7); Glycerol-3-phosphate dehydrogenase [NAD(+)], cytoplasmic (Gpd1, P13707)

## Metabolites
Coenzyme A; DG(20:0/20:0/0:0); Dihydroxyacetone phosphate; Eicosanoyl-CoA; Glycerol 3-phosphate; Hydrogen Ion; Isotetracosanoyl-CoA; LPA(20:0/0:0); NAD; NADH; PA(20:0/20:0); Phosphate; TG(20:0/20:0/i-24:0); Water

## Steps
1. NADH + Dihydroxyacetone phosphate + Hydrogen Ion => NAD + Glycerol 3-phosphate; enzyme: Glycerol-3-phosphate dehydrogenase [NAD(+)], cytoplasmic (Gpd1)
2. Eicosanoyl-CoA + Glycerol 3-phosphate => Coenzyme A + LPA(20:0/0:0); enzyme: Glycerol-3-phosphate acyltransferase 1, mitochondrial (Gpam)
3. Transport: LPA(20:0/0:0) [Mitochondrial Outer Membrane] => LPA(20:0/0:0) [Endoplasmic Reticulum Membrane]
4. Eicosanoyl-CoA + LPA(20:0/0:0) => Coenzyme A + PA(20:0/20:0); enzyme: 1-acyl-sn-glycerol-3-phosphate acyltransferase beta (Agpat2)
5. Water + PA(20:0/20:0) => DG(20:0/20:0/0:0) + Phosphate; enzyme: Phosphatidate phosphatase LPIN1 (Lpin1)
6. Isotetracosanoyl-CoA + DG(20:0/20:0/0:0) => Coenzyme A + TG(20:0/20:0/i-24:0); enzyme: Diacylglycerol O-acyltransferase 1 (Dgat1)

## Linked pathways
Glycolysis via Dihydroxyacetone phosphate